MCF7model_modified (SysBioChalmers/EnzymeConstrained_humanModels): Porphyrin metabolism
Organism: Homo sapiens
11 reactions and 13 genes.

reaction | equation | compartment | EC | gene rule | PMID
HMR_3991 | 4 Fe2+ + 4 H+ + O2 -> 4 Fe3+ + 2 H2O | extracellular | 1.16.3.1 | HPS3 or FXN or FTH1 or ENSG00000230204 | -
HMR_4657 | 2-amino-3-oxoadipate -> 5-aminolevulinate + CO2 | mitochondria | 2.3.1.37 | ALAS1 | -
HMR_4744 | 2 5-aminolevulinate -> 2 H2O + porphobilinogen | cytosol | 4.2.1.24 | ALAD | -
HMR_4746 | H2O + 4 porphobilinogen -> hydroxymethylbilane + 4 NH3 | cytosol | 2.5.1.61 | HMBS | -
HMR_4748 | hydroxymethylbilane -> H2O + uroporphyrinogen III | cytosol | 4.2.1.75 | UROS | -
HMR_4750 | uroporphyrinogen III -> 4 CO2 + coproporphyrinogen III | cytosol | 4.1.1.37 | UROD | -
HMR_4752 | coproporphyrinogen III + O2 -> 2 CO2 + 2 H2O + protoporphyrinogen IX | cytosol | 1.3.3.3 | CPOX | -
HMR_4757 | 3 O2 + protoporphyrinogen IX -> 3 H2O2 + protoporphyrin | cytosol | 1.3.3.4 | PPOX | -
HMR_4755 | 3 O2 + protoporphyrinogen IX -> 3 H2O2 + protoporphyrin | mitochondria | 1.3.3.4 | PPOX | -
HMR_4758 | Fe2+ [mitochondria] + protoporphyrin [mitochondria] -> 2 H+ [cytosol] + heme [mitochondria] | several | 4.99.1.1 | FECH | -
HMR_4762 | apocytochrome-C + heme -> cytochrome-C | mitochondria | 4.4.1.17 | HCCS | -

Genes: HPS3, FXN, FTH1, ENSG00000230204, ALAS1, ALAD, HMBS, UROS, UROD, CPOX, PPOX, FECH, HCCS